One subsystem of Citrobacter_portucalensis_Metacyc (JunGeng/Microbiota-D3), a genome-scale metabolic model of Citrobacter portucalensis: 8 reactions and 11 genes.

- 2-oxoglutarate + N-acetyl-L-ornithine <-> N-acetyl-L-glutamate 5-semialdehyde + L-glutamate in the system. acetylornithine aminotransferase;acetylornithine transaminase;N-acetylornithine aminotransferase (EC 2.6.1.11), encoded by gabT or argD or astC.
- N-acetyl-L-glutamate 5-semialdehyde + NADP+ + phosphate <-> N-acetylglutamyl-phosphate + NADPH + H+ in the system. N-acetyl-gamma-glutamyl-phosphate reductase;N-acetylglutamylphosphate reductase (EC 1.2.1.38), encoded by WP_079935054.1.
- N-acetyl-L-glutamate + ATP <-> ADP + N-acetylglutamyl-phosphate in the system. acetylglutamate kinase (EC 2.7.2.8), encoded by argB.
- acetyl-CoA + L-glutamate <-> N-acetyl-L-glutamate + CoA + H+ in the system. acetylglutamate synthase;N-acetylglutamate synthase;L-glutamate N-acetyltransferase (EC 2.3.1.1), encoded by WP_079934181.1.
- 2 ATP + L-glutamine + hydrogencarbonate + H2O -> 2 ADP + carbamoyl phosphate + L-glutamate + 2 H+ + phosphate in the system. carbamoyl phosphate synthase;carbamoyl-phosphate synthetase;carbamoyl phosphate synthetase;glutamine-dependent carbamoyl-phosphate synthase;carbamoyl-phosphate synthase (glutamine-hydrolysing) (EC 6.3.5.5), encoded by carB or WP_003829709.1.
- carbamoyl phosphate + L-ornithine <-> L-citrulline + H+ + phosphate in the system. L-ornithine carbamoyltransferase;ornithine carbamoyltransferase, catabolic (EC 2.1.3.3), encoded by WP_079934455.1.
- ATP + L-aspartate + L-citrulline -> AMP + L-arginino-succinate + diphosphate + H+ in the system. arginosuccinate synthetase;argininosuccinate synthase (EC 6.3.4.5), encoded by WP_079934952.1.
- L-arginino-succinate <-> L-arginine + fumarate in the system. argininosuccinate lyase;argininosuccinase (EC 4.3.2.1), encoded by argH.

Genes: WP_079934952.1, argH, gabT, argD, astC, argB, carB, WP_003829709.1, WP_079934455.1, WP_079934181.1, WP_079935054.1

Subsystem: L-arginine biosynthesis II (acetyl cycle)